Androgen and estrogen synthesis and metabolism in Homo sapiens
Subsystem of Puniya2021 - Naive CD4+ T cell metabolic model (tkn-tub/bioelectrodynamics), a genome-scale metabolic model of Homo sapiens. It holds 9 reactions and 5 genes.

- 17Beta-Estradiol-3,4-Semiquinone + 2 H2O ⇌ Hydrogen Peroxide + 4-Hydroxyestradiol in the cytoplasm. Peroxidase (EC 1.11.1.7, 1.11.1.8, 1.11.2.2), encoded by MPO or TPO or PRDX6 or LPO or EPX.
- 17Beta-Estradiol-3,4-Semiquinone + 2 H2O ⇌ Hydrogen Peroxide + 4-Hydroxyestradiol in the lysosome. Peroxidase (EC 1.11.1.7, 1.11.1.8, 1.11.2.2), encoded by MPO or TPO or PRDX6 or LPO or EPX.
- Estrone + H+ + NADPH + Oxygen → 2-Hydroxyestrone + H2O + NADP+ in the cytoplasm. Quinine 3-Monooxygenase (EC 1.14.13.67), no gene assigned.
- 2-Hydroxyestrone + S-Adenosyl-L-Methionine ⇌ 2-Methoxyestrone + S-Adenosyl-L-Homocysteine + H+ in the cytoplasm. Catechol O-Methyltransferase (EC 2.1.1.6), no gene assigned.
- 2-Hydroxyestradiol + S-Adenosyl-L-Methionine ⇌ 2-Methoxyestradiol-17Beta + S-Adenosyl-L-Homocysteine + H+ in the cytoplasm. Catechol O-Methyltransferase (EC 2.1.1.6), no gene assigned. PMID 11559542.
- Estradiol + H+ + NADPH + Oxygen → H2O + 4-Hydroxyestradiol + NADP+ in the cytoplasm. Quinine 3-Monooxygenase (EC 1.14.13.67), no gene assigned.
- Estrone + H+ + NADPH + Oxygen → 16Alpha-Hydroxyestrone + H2O + NADP+ in the cytoplasm. Unspecific Monooxygenase (EC 1.14.14.1), no gene assigned.
- Estradiol + H+ + NADPH + Oxygen → 2-Hydroxyestradiol + H2O + NADP+ in the cytoplasm. Unspecific Monooxygenase (EC 1.14.14.1), no gene assigned. PMID 9380738.
- 5Alpha-Androstane-3Alpha,17Beta-Diol + NADP+ ⇌ 17Beta-Hydroxy-5Alpha-Androstan-3-One + H+ + NADPH in the cytoplasm. 3Alpha-Hydroxysteroid 3-Dehydrogenase (Si-Specific) (EC 1.1.1.50), no gene assigned.

Genes: MPO, TPO, PRDX6, LPO, EPX